CL_bin_30_pep (JianfengLiu1/Biohydrogen_GEMs_iMeta): genome-scale metabolic model of an organism or community that the file does not name
File CL_bin_30_pep.xml in the GitHub repository JianfengLiu1/Biohydrogen_GEMs_iMeta.

The model has 1142 reactions, 791 metabolites and 573 genes. Metabolites by compartment: cytosol 553, extracellular space 157, periplasm 81.
The model file names no subsystems; reactions are grouped by the subsystem or pathway that their identifiers have in BiGG, VMH, KEGG or MetaCyc, so a group may be only a fragment of its pathway.

Subsystems (reactions, genes):
- Reactions with no subsystem: 160, 3
- Transport: 100, 129
- Cofactor and Prosthetic Group Biosynthesis: 75, 46
- Transport, Inner Membrane: 72, 42
- Alternate Carbon Metabolism: 70, 60
- Nucleotide Salvage Pathway: 69, 46
- Transport, Outer Membrane Porin: 37, 0
- Glycerophospholipid metabolism: 28, 7
- Glycolysis / Gluconeogenesis: 24, 26
- Transport, extracellular: 22, 20
- Purine and Pyrimidine Biosynthesis: 22, 21
- Arginine and proline metabolism: 19, 17
- Valine, leucine, and isoleucine metabolism: 18, 14
- Pyrimidine metabolism: 18, 6
- Methionine Metabolism: 17, 10
- Tyrosine, Tryptophan, and Phenylalanine Metabolism: 17, 17
- Amino Acid Metabolism: 16, 7
- Cell Envelope Biosynthesis: 16, 13
- Folate Metabolism: 14, 17
- Threonine and Lysine Metabolism: 13, 16
- Pyruvate metabolism: 12, 19
- Histidine metabolism: 12, 10
- Butanoate metabolism: 11, 7
- Pentose phosphate pathway: 11, 14
- ATP-driven transport: 10, 12
- Inorganic Ion Transport and Metabolism: 10, 4
- Secondary transporters: 9, 10
- Cofactor and Prosthetic Group Metabolism: 9, 9
- Glycine and Serine Metabolism: 8, 11
- Amino acids and related molecules: 8, 5
- Transport of unknown mechanism: 8, 0
- Fructose and mannose metabolism: 7, 5
- Citric Acid Cycle: 7, 5
- Nucleotide Metabolism: 7, 3
- Alanine and Aspartate Metabolism: 7, 9
- Purine metabolism: 6, 3
- Cysteine Metabolism: 6, 10
- Metabolite Repair: 6, 1
- Transport, Outer Membrane: 5, 0
- Carbohydrate Metabolism: 5, 4
- Galactose metabolism: 5, 4
- Pyrimidine catabolism: 5, 3
- Exchange and demand reactions: 5, 0
- Starch and sucrose metabolism: 5, 3
- Stickland Reaction: 5, 6
- Murein Biosynthesis: 5, 8
- Lysine biosynthesis: 4, 2
- Nitrogen metabolism: 4, 1
- Phenylalanine, tyrosine and tryptophan biosynthesis: 4, 2
- Lipid Metabolism: 4, 2
- Murein Recycling: 3, 0
- Vitamin B12 and protoheme metabolism: 3, 2
- Carbohydrates and related molecules: 3, 3
- Oxidative Phosphorylation: 3, 2
- Iron uptake and metabolism: 3, 0
- Glutamate metabolism: 3, 4
- Anaplerotic Reactions: 3, 2
- Glycerolipid metabolism: 2, 3
- Central Metabolism: 2, 0
- Methylglyoxal Metabolism: 2, 2
- Nicotinate and nicotinamide metabolism: 2, 1
- Glycine, serine and threonine metabolism: 2, 4
- Aromatic Compound degradation: 2, 0
- Redox Metabolism: 2, 1
- Folate biosynthesis: 2, 1
- Riboflavin metabolism: 2, 2
- Fatty acid activation: 2, 0
- One carbon pool by folate: 2, 3
- Oxidoreduction of electron transfer metabolites: 2, 4
- PEP-dependent transporter: 2, 3
- Glyoxylate Metabolism: 2, 2
- Terpenoid backbone biosynthesis: 2, 1
- Amino acid metabolism: Valine, Leucine and Isoleucine biosynthesis: 2, 1
- Mannitol Metabolism: 2, 1
- NAD Metabolism: 2, 2
- Biomass and maintenance functions: 2, 2
- Valine, leucine and isoleucine degradation: 2, 1
- TCA cycle: 2, 2
- Phosphonate and phosphate metabolism: 2, 2
- Nucleotides and nucleic acids: 2, 1
- Thiamine metabolism: 2, 0
- Pantothenate and CoA biosynthesis: 1, 0
- Urea cycle and metabolism of amino groups: 1, 1
- Aromatic Acid Breakdown: 1, 1
- Alanine, aspartate and glutamate metabolism: 1, 0
- Membrane Lipid Metabolism: 1, 5
- aminophosphonate metabolism: 1, 0
- Coenzymes and prosthetic groups: 1, 1
- Purine metabolism (De novo): 1, 1
- IMP Biosynthesis: 1, 1
- Ubiquinone and other terpenoid-quinone biosynthesis: 1, 0
- beta-Alanine metabolism: 1, 0
- Alternate Carbon and Nitrogen source, Nucleotide Metabolism: 1, 1
- ROS Detoxification: 1, 1
- Other Amino Acid Metabolism: 1, 0
- Fatty Acid Metabolism: 1, 0
- Methane metabolism: 1, 3
- Sulfur metabolism: 1, 0
- Energy Production and Conversion: 1, 1
- Nitrite metabolism: 1, 1
- Citrate cycle (TCA cycle): 1, 1
- Fatty acid synthesis: 1, 4
- Fatty acid elongation: 1, 4
- Cysteine and methionine metabolism: 1, 0
- 1 2 Propanediol Catabolism: 1, 1
- Inositol Metabolism: 1, 0
- Propanoate metabolism: 1, 0
- Other: 1, 0
- Porphyrin and chlorophyll metabolism: 1, 1
- Vitamins and Cofactor Biosynthesis: 1, 1
- CoA Biosynthesis: 1, 1
- Alternate Carbon source: 1, 0
- MAL transport: 1, 0
- Aminosugar metabolism: 1, 1
- Cell Wall/Membrane/Envelope Metabolism: 1, 1
- Amino sugar and nucleotide sugar metabolism: 1, 1
- Channel-type facilitator: 1, 1

Biomass reaction Biomass reaction: 0.000223 10-Formyltetrahydrofolate + 0.513689 L-Alanine + 0.000223 S-Adenosyl-L-methionine + 0.295792 L-Arginine + 0.241055 L-Asparagine + 0.241055 L-Aspartate + 54.1248 ATP + 0.005205 Calcium + 0.005205 Chloride + 0.000576 Coenzyme A + 0.0001 Co2+ + 0.133508 CTP + 0.000709 Copper + 0.09158 L-Cysteine + 0.026166 DATP + 0.027017 DCTP + 0.027017 DGTP + 0.026166 DTTP + 0.000223 Flavin adenine dinucleotide oxidized + 0.006715 Fe2+ + 0.007808 Iron (Fe3+) + 0.26316 L-Glutamine + 0.26316 L-Glutamate + 0.612638 Glycine + 0.215096 GTP + 48.6015 H2O + 0.094738 L-Histidine + 0.290529 L-Isoleucine + 0.195193 Potassium + 0.450531 L-Leucine + 0.343161 L-Lysine + 0.153686 L-Methionine + 0.008675 Magnesium + 0.000223 5,10-Methylenetetrahydrofolate + 0.000691 Manganese + 0.0001 Menaquinol 8 + 0.001831 Nicotinamide adenine dinucleotide + 0.000447 Nicotinamide adenine dinucleotide phosphate + 0.185265 L-Phenylalanine + 0.221055 L-Proline + 0.000223 Pyridoxal 5'-phosphate + 0.000223 Riboflavin C17H20N4O6 + 0.215792 L-Serine + 0.004338 Sulfate + 0.000223 5,6,7,8-Tetrahydrofolate + 0.000223 Thiamine diphosphate + 0.253687 L-Threonine + 0.056843 L-Tryptophan + 0.137896 L-Tyrosine + 0.1 Undecaprenyl-diphospho-N-acetylmuramoyl-(N-acetylglucosamine)-L-ala-D-glu-meso-2,6-diaminopimeloyl-D-ala-D-ala + 0.144104 UTP + 0.423162 L-Valine + 0.000341 Zinc => 53.95 ADP + 53.95 H+ + 53.9457 Phosphate + 0.773903 Diphosphate